Cardiolipin Biosynthesis CL(10:0/11:0/20:0/i-22:0) (SMP0176115, PW177807)

Organism: Homo sapiens
Category: Metabolic

Description:
Cardiolipin (CL) is an important component of the inner mitochondrial membrane where it constitutes about 20% of the total lipid composition. It is essential for the optimal function of numerous enzymes that are involved in mitochondrial energy metabolism (Wikipedia). Cardiolipin biosynthesis occurs mainly in the mitochondria, but there also exists an alternative synthesis route for CDP-diacylglycerol that takes place in the endoplasmic reticulum. This second route may supplement this pathway. All membrane-localized enzymes are coloured dark green in the image. First, dihydroxyacetone phosphate (or glycerone phosphate) from glycolysis is used by the cytosolic enzyme glycerol-3-phosphate dehydrogenase [NAD(+)] to synthesize sn-glycerol 3-phosphate. Second, the mitochondrial outer membrane enzyme glycerol-3-phosphate acyltransferase esterifies an acyl-group to the sn-1 position of sn-glycerol 3-phosphate to form 1-acyl-sn-glycerol 3-phosphate (lysophosphatidic acid or LPA). Third, the enzyme 1-acyl-sn-glycerol-3-phosphate acyltransferase converts LPA into phosphatidic acid (PA or 1,2-diacyl-sn-glycerol 3-phosphate) by esterifying an acyl-group to the sn-2 position of the glycerol backbone. PA is then transferred to the inner mitochondrial membrane to continue cardiolipin synthesis. Fourth, magnesium-dependent phosphatidate cytidylyltransferase catalyzes the conversion of PA into CDP-diacylglycerol. Fifth, CDP-diacylglycerol--glycerol-3-phosphate 3-phosphatidyltransferase synthesizes phosphatidylglycerophosphate (PGP). Sixth, phosphatidylglycerophosphatase and protein-tyrosine phosphatase dephosphorylates PGP to form phosphatidylglycerol (PG). Last, cardiolipin synthase catalyzes the synthesis of cardiolipin by transferring a phosphatidyl group from a second CDP-diacylglycerol to PG. It requires a divalent metal cation cofactor.

References:
PMID 16678169, PMID 21173190, PMID 22409430, PMID 18238778, PMID 24549054, PMID 7772607, PMID 14702039, PMID 17974005